Pentose and glucuronate interconversions in Clostridium perfringens ATCC 13124
Subsystem of AGORA2 Clostridium perfringens ATCC 13124, a genome-scale metabolic model of Clostridium perfringens ATCC 13124, version 2.01. It holds 9 reactions and 10 genes.

1. arabinose-5-phosphate isomerase, EC 5.3.1.13
   D-ribulose 5-phosphate(2-) <=> D-Arabinose 5-phosphate  (cytosol)
   Genes: g.203.peg.2752 or g.203.peg.2264

2. L-arabinose isomerase, EC 5.3.1.4
   L-arabinose <=> L-Ribulose  (cytosol)
   Genes: g.203.peg.478

3. 2-dehydro-3-deoxygluconokinase, EC 2.7.1.178, 2.7.1.45
   2-Dehydro-3-deoxy-D-gluconate + ATP => 2-Dehydro-3-deoxy-D-gluconate 6-phosphate + ADP + H+  (cytosol)
   Genes: 195103.9.peg.376

4. lacaldehyde reductase (R-propane-1,2-diol forming), EC 1.1.1.77
   H+ + (R)-lactaldehyde + NADH <=> (R)-propane-1,2-diol + NAD+  (cytosol)
   Genes: g.203.peg.227

5. Lacaldehyde reductase (R-propane-1,2-diol forming), NADPH, EC 1.1.1.21
   H+ + (R)-lactaldehyde + NADPH <=> (R)-propane-1,2-diol + NADP+  (cytosol)
   Genes: g.203.peg.2373

6. L-ribulose-5-phosphate 3-epimerase, EC 5.1.3.22, 5.-.-.-
   L-Ribulose 5-phosphate <=> L-Xylulose 5-phosphate  (cytosol)
   Genes: 195103.1.1934_38.peg

7. L-ribulose-phosphate 4-epimerase, EC 5.1.3.4
   L-Ribulose 5-phosphate <=> D-xylulose 5-phosphate(2-)  (cytosol)
   Genes: g.203.peg.2361

8. UDPglucoseNAD+ oxidoreductase, EC 1.1.1.22
   H2O + 2 NAD+ + UDPglucose <=> 3 H+ + 2 NADH + UDP-D-glucuronate  (cytosol)
   Genes: g.203.peg.2568

9. xylose isomerase, EC 5.3.1.5
   aldehydo-D-xylose <=> D-xylulose  (cytosol)
   Genes: g.203.peg.1274

Genes: g.203.peg.2752, g.203.peg.2264, g.203.peg.478, 195103.9.peg.376, g.203.peg.227, g.203.peg.2373, 195103.1.1934_38.peg, g.203.peg.2361, g.203.peg.2568, g.203.peg.1274